A KEGG organism pathway
Organism: Escherichia coli O157:H7 EDL933 (EHEC) (Prokaryotes > Bacteria > Enterobacteria > Escherichia)
The steps and any description are KEGG's general ones. This genome's genes are matched to them by orthology.

## Genes
- rrsH (Z0213): 16S ribosomal RNA [K01977]
- rrsG (Z3882): 16S ribosomal RNA [K01977]
- rrsD (Z4645): 16S ribosomal RNA [K01977]
- rrsC (Z5259): 16S ribosomal RNA [K01977]
- rrsA (Z5373): 16S ribosomal RNA [K01977]
- rrsB (Z5529): 16S ribosomal RNA [K01977]
- rrsE (Z5585): 16S ribosomal RNA [K01977]
- rrlH (Z0219): 23S ribosomal RNA [K01980]
- rrlG (Z3875): 23S ribosomal RNA [K01980]
- rrlD (Z4637): 23S ribosomal RNA [K01980]
- rrlC (Z5264): 23S ribosomal RNA [K01980]
- rrlA (Z5379): 23S ribosomal RNA [K01980]
- rrlB (Z5534): 23S ribosomal RNA [K01980]
- rrlE (Z5589): 23S ribosomal RNA [K01980]
- rrfH (Z0226): 5S ribosomal RNA [K01985]
- rrfG (Z3874): 5S ribosomal RNA [K01985]
- rrfF (Z4633): 5S ribosomal RNA [K01985]
- rrfD (Z4636): 5S ribosomal RNA [K01985]
- rrfC (Z5271): 5S ribosomal RNA [K01985]
- rrfA (Z5386): 5S ribosomal RNA [K01985]
- rrfB (Z5541): 5S ribosomal RNA [K01985]
- rrfE (Z5596): 5S ribosomal RNA [K01985]
- rpsA (Z1257): 30S ribosomal subunit protein S1 [K02945]
- rpsB (Z0180): 30S ribosomal subunit protein S2 [K02967]
- rpsC (Z4685): 30S ribosomal subunit protein S3 [K02982]
- rpsD (Z4666): 30S ribosomal subunit protein S4 [K02986]
- rpsE (Z4673): 30S ribosomal subunit protein S5 [K02988]
- rpsF (Z5809): 30S ribosomal subunit protein S6 [K02990]
- rpsG (Z4699): 30S ribosomal subunit protein S7, initiates assembly [K02992]
- rpsH (Z4676): 30S ribosomal subunit protein S8, and regulator [K02994]
- rpsI (Z4588): 30S ribosomal subunit protein S9 [K02996]
- rpsJ (Z4692): 30S ribosomal subunit protein S10 [K02946]
- rpsK (Z4667): 30S ribosomal subunit protein S11 [K02948]
- rpsL (Z4700): 30S ribosomal subunit protein S12 [K02950]
- rpsM (Z4668): 30S ribosomal subunit protein S13 [K02952]
- rpsN (Z4677): 30S ribosomal subunit protein S14 [K02954]
- rpsO (Z4526): 30S ribosomal subunit protein S15 [K02956]
- rpsP (Z3903): 30S ribosomal subunit protein S16 [K02959]
- rpsQ (Z4681): 30S ribosomal subunit protein S17 [K02961]
- rpsR (Z5811): 30S ribosomal subunit protein S18 [K02963]
- rpsS (Z4687): 30S ribosomal subunit protein S19 [K02965]
- rpsT (Z0027): 30S ribosomal subunit protein S20 [K02968]
- rpsU (Z4418): 30S ribosomal subunit protein S21 [K02970]
- rplA (Z5557): 50S ribosomal subunit protein L1, regulates synthesis of L1 and L11 [K02863]
- rplB (Z4688): 50S ribosomal subunit protein L2 [K02886]
- rplC (Z4691): 50S ribosomal subunit protein L3 [K02906]
- rplD (Z4690): 50S ribosomal subunit protein L4, regulates expression of S10 operon [K02926]
- rplE (Z4678): 50S ribosomal subunit protein L5 [K02931]
- rplF (Z4675): 50S ribosomal subunit protein L6 [K02933]
- rplI (Z5812): 50S ribosomal subunit protein L9 [K02939]
- rplJ (Z5558): 50S ribosomal subunit protein L10 [K02864]
- rplK (Z5556): 50S ribosomal subunit protein L11 [K02867]
- rplL (Z5559): 50S ribosomal subunit protein L7/L12 [K02935]
- rplM (Z4589): 50S ribosomal subunit protein L13 [K02871]
- rplN (Z4680): 50S ribosomal subunit protein L14 [K02874]
- rplO (Z4671): 50S ribosomal subunit protein L15 [K02876]
- rplP (Z4684): 50S ribosomal subunit protein L16 [K02878]
- rplQ (Z4664): 50S ribosomal subunit protein L17 [K02879]
- rplR (Z4674): 50S ribosomal subunit protein L18 [K02881]
- rplS (Z3900): 50S ribosomal subunit protein L19 [K02884]
- rplT (Z2745): 50S ribosomal subunit protein L20, and regulator [K02887]
- rplU (Z4549): 50S ribosomal subunit protein L21 [K02888]
- rplV (Z4686): 50S ribosomal subunit protein L22 [K02890]
- rplW (Z4689): 50S ribosomal subunit protein L23 [K02892]
- rplX (Z4679): 50S ribosomal subunit protein L24 [K02895]
- rplY (Z3444): 50S ribosomal subunit protein L25 [K02897]
- rpmA (Z4547): 50S ribosomal subunit protein L27 [K02899]
- rpmB (Z5061): 50S ribosomal subunit protein L28 [K02902]
- rpmC (Z4683): 50S ribosomal subunit protein L29 [K02904]
- rpmD (Z4672): 50S ribosomal subunit protein L30 [K02907]
- ykgM (Z0364): putative ribosomal protein [K02909]
- Z1152: putative ribosomal protein [K02909]
- Z1591: putative ribosomal protein [K02909]
- rpmE (Z5484): 50S ribosomal subunit protein L31 [K02909]
- rpmF (Z1728): 50S ribosomal subunit protein L32 [K02911]
- rpmG (Z5060): 50S ribosomal subunit protein L33 [K02913]
- rpmH (Z5194): 50S ribosomal subunit protein L34 [K02914]
- rpmI (Z2746): 50S ribosomal subunit protein A [K02916]
- rpmJ (Z4669): 50S ribosomal subunit protein L36 [K02919]

The pathway described above: Ribosome - Escherichia coli O157:H7 EDL933 (EHEC)
KEGG pathway ece03010
Class: Genetic Information Processing > Translation
